AGORA2 Bacteroides ovatus CL02T12C04: Vitamin B6 metabolism
Organism: Bacteroides ovatus CL02T12C04
15 reactions and 19 genes.

reaction | equation | compartment | EC | gene rule | PMID
E4PD: Erythrose 4-phosphate dehydrogenase | D-Erythrose 4-phosphate + H2O + NAD+ <-> 4-Phospho-D-erythronate + 2 H+ + NADH | cytosol | 1.2.1.72 | 997885.3.2818.peg | -
PERD: Erythronate 4-phosphate (4per) dehydrogenase | 4-Phospho-D-erythronate + NAD+ <-> H+ + NADH + 2-Oxo-3-hydroxy-4-phosphobutanoate | cytosol | 1.1.1.290 | 997885.3.1106_4.peg or 997885.3.4727_3.peg or 997885.3.894_4.peg | -
OHPBAT: O-Phospho-4-hydroxy-L-threonine:2-oxoglutarate aminotransferase | L-glutamate + 2-Oxo-3-hydroxy-4-phosphobutanoate <-> 2-Oxoglutarate + O-Phospho-4-hydroxy-L-threonine | cytosol | 2.6.1.52 | 997885.3.895.peg | -
4HTHRS: 4-Hydroxy-L-threonine synthase | H2O + O-Phospho-4-hydroxy-L-threonine -> 4-Hydroxy-L-threonine + phosphate | cytosol | 4.2.3.1 | thrC or HMPREF1069_RS29135 or WP_004320152.1 | -
HTHRDC: 4-Hydroxy-L-threonine decarboxylase | 4-Hydroxy-L-threonine + H+ <-> 3-Aminopropane-1,2-diol + CO2 | cytosol | - | WP_004318100.1 | -
PHTHRDH: NAD-dependent threonine 4-phosphate dehydrogenase | NAD+ + O-Phospho-4-hydroxy-L-threonine <-> 2-Amino-3-oxo-4-phosphonooxybutyrate + H+ + NADH | cytosol | 1.1.1.262 | 997885.3.2721_6.peg | -
AMOPBHL: 4-hydroxythreonine-4-phosphate dehydrogenase | 2-Amino-3-oxo-4-phosphonooxybutyrate + H+ -> 3-Amino-2-oxopropyl phosphate + CO2 | cytosol | 1.1.1.262 | HMPREF1069_RS12885 | -
PDX5PSYN: pyridoxine 5-phosphate synthase | 3-Amino-2-oxopropyl phosphate + 1-deoxy-D-xylulose 5-phosphate -> 2 H2O + H+ + Pyridoxine 5-phosphate + phosphate | cytosol | 2.6.99.2 | 997885.3.6270.peg | -
PDX5PO: Pyridoxine 5-Phosphate Oxidase | O2 + Pyridoxine 5-phosphate -> Hydrogen peroxide + Pyridoxal 5-phosphate | cytosol | 1.4.3.5 | 997885.3.3318.peg or 997885.3.3492.peg | -
PDX5PO2: pyridoxine 5-phosphate oxidase (anaerboic | NAD+ + Pyridoxine 5-phosphate -> H+ + NADH + Pyridoxal 5-phosphate | cytosol | 1.4.3.5 | - | -
POTOR: 4-(phosphonooxy)threonine:NAD oxidoreductase | NAD+ + O-Phospho-4-hydroxy-L-threonine <-> 3-Amino-2-oxopropyl phosphate + CO2 + NADH | cytosol | - | HMPREF1069_RS12885 | -
PYDAMK: Pyridoxamine Kinase | ATP + Pyridoxamine -> ADP + H+ + Pyridoxamine 5-phosphate | cytosol | 2.7.1.35 | HMPREF1069_RS12225 | -
PYAM5POr: Pyridoxamine 5-Phosphate Oxidase | H2O + O2 + Pyridoxamine 5-phosphate -> Hydrogen peroxide + Ammonium + Pyridoxal 5-phosphate | cytosol | 1.4.3.5 | WP_004321284.1 or pdxH or HMPREF1069_RS16580 | -
PYDXK: Pyridoxal Kinase | ATP + Pyridoxal -> ADP + H+ + Pyridoxal 5-phosphate | cytosol | 2.7.1.35 | 997885.3.2573_11.peg | -
PYDXNK: Pyridoxine Kinase | ATP + Pyridoxine -> ADP + H+ + Pyridoxine 5-phosphate | cytosol | 2.7.1.35 | HMPREF1069_RS12225 | -

Genes: thrC, HMPREF1069_RS29135, WP_004320152.1, HMPREF1069_RS12885, 997885.3.2818.peg, WP_004318100.1, 997885.3.895.peg, 997885.3.3318.peg, 997885.3.3492.peg, 997885.3.6270.peg, 997885.3.1106_4.peg, 997885.3.4727_3.peg, 997885.3.894_4.peg, 997885.3.2721_6.peg, WP_004321284.1, pdxH, HMPREF1069_RS16580, HMPREF1069_RS12225, 997885.3.2573_11.peg